Model Exported from COBRA Toolbox (emilpaulitz/PCM): glycerophospholipid metabolism
Organism: an organism or community that the file does not name
4 reactions.

1. phospholipase D, EC 3.1.4.4
   H2O, water [cytosol] + [GP0101] PC(16:0/18:2(9Z,12Z)) [outerChloroplastEnvelopeMembrane] + 0.447799 prot_standard [chloroplast] → H+, proton [cytosol] + Choline [cytosol] + [GP1001] PA(16:0/18:2(9Z,12Z)), eukaryotic [outerChloroplastEnvelopeMembrane]

2. phospholipase D, EC 3.1.4.4
   H2O, water [cytosol] + [GP0101] PC(18:2(9Z,12Z)/18:2(9Z,12Z)) [outerChloroplastEnvelopeMembrane] + 0.447799 prot_standard [chloroplast] → H+, proton [cytosol] + Choline [cytosol] + [GP1001] PA(18:2(9Z,12Z)/18:2(9Z,12Z)) [outerChloroplastEnvelopeMembrane]

3. sn-Glycerol-3-phosphate:NAD+ 2-oxidoreductase, EC 1.1.1.8
   NADH + H+, proton + glycerone phosphate + 0.447799 prot_standard → sn-Glycerol 3-phosphate + NAD+  (chloroplast)

4. sn-glycerol-3-phosphate:NADP+ 2-oxidoreductase, EC 1.1.1.94
   NADP+ + sn-Glycerol 3-phosphate + 0.447799 prot_standard → NADPH + H+, proton + glycerone phosphate  (chloroplast)
   Note: Evidence and GPR from Uniprot or BRENDA